Pathway: Nitrogen metabolism - Edwardsiella piscicida C07-087
KEGG pathway etc00910
Organism: Edwardsiella piscicida C07-087 (Prokaryotes > Bacteria > Enterobacteria > Edwardsiella)
The steps and any description are KEGG's general ones. This genome's genes are matched to them by orthology.
Class: Metabolism > Energy metabolism

[Dissimilatory nitrate reduction, nitrate => ammonia (module M00530, partly present)]
1) Nitrate => Nitrite. Nitrite + Acceptor + H2O <=> Nitrate + Reduced acceptor (R00798, EC 1.7.99.-). Catalysed by nitrate reductase / nitrite oxidoreductase, alpha subunit: ETAC_01055; nitrate reductase / nitrite oxidoreductase, beta subunit: ETAC_01050; nitrate reductase gamma subunit: ETAC_01040; nitrate reductase (cytochrome): ETAC_05325; nitrate reductase (cytochrome), electron transfer subunit: napB (ETAC_05340). Alternatively: Nitrate + Hydroquinone <=> Nitrite + Quinone + H2O (R09497, EC 1.7.5.1). Catalysed by nitrate reductase / nitrite oxidoreductase, alpha subunit: ETAC_01055; nitrate reductase / nitrite oxidoreductase, beta subunit: ETAC_01050; nitrate reductase gamma subunit: ETAC_01040. Alternatively: 2 Ferrocytochrome + Nitrate <=> 2 Ferricytochrome + Nitrite + H2O (R03071, EC 1.9.6.1). Catalysed by nitrate reductase (cytochrome): ETAC_05325.
2) Nitrite => Ammonia. Ammonia + 2 H2O + 6 Ferricytochrome c <=> Nitrite + 6 Ferrocytochrome c + 6 H+ (R05712, EC 1.7.2.2). Catalysed by nitrite reductase (cytochrome c-552): ETAC_13465.

[Further reactions]
Carbamoyl phosphate => Carbamate. ATP + Carbamate <=> ADP + Carbamoyl phosphate (R01395, EC 2.7.2.2). Catalysed by carbamate kinase: ETAC_15120.
Ammonia => L-Glutamine. ATP + L-Glutamate + Ammonia <=> ADP + Orthophosphate + L-Glutamine (R00253, EC 6.3.1.2). Catalysed by glutamine synthetase: glnA (ETAC_16790).
L-Glutamate <=> Ammonia. L-Glutamate + NADP+ + H2O <=> 2-Oxoglutarate + Ammonia + NADPH + H+ (R00248, EC 1.4.1.13, 1.4.1.4). Catalysed by glutamate dehydrogenase (NADP+): ETAC_16005; glutamate synthase (NADPH) large chain: gltB (ETAC_02560); glutamate synthase (NADPH) small chain: ETAC_02555.
L-Glutamine => L-Glutamate. 2 L-Glutamate + NADP+ <=> L-Glutamine + 2-Oxoglutarate + NADPH + H+ (R00114, EC 1.4.1.13). Catalysed by glutamate synthase (NADPH) large chain: gltB; glutamate synthase (NADPH) small chain: ETAC_02555.
CO2 => HCO3-. HCO3- + H+ <=> CO2 + H2O (R10092, EC 4.2.1.1). Catalysed by carbonic anhydrase: ETAC_03245.
Hydroxylamine => Ammonia. Ammonia + NAD+ + H2O <=> Hydroxylamine + NADH + H+ (R00143, EC 1.7.99.1). Catalysed by hydroxylamine reductase: ETAC_10510.

[Other genes on the map]
ETAC_01060: nitrate/nitrite transporter [K02575]
